Membrane Lipid Metabolism in an organism or community that the file does not name
Subsystem of Saureus_iSB619 (cnapy-org/metabolic-pathway-maps), a genome-scale metabolic model of an organism or community that the file does not name. It holds 28 reactions.
The model file names no subsystems; reactions are grouped by the subsystem or pathway that their identifiers have in BiGG, VMH, KEGG or MetaCyc, so a group may be only a fragment of its pathway.

1. acetyl-CoA C-acyltransferase (tetradecanoyl-CoA) (r) (ACACT7r), EC 2.3.1.155, 2.3.1.16, 2.3.1.9
   Acetyl-CoA + Tetradecanoyl-CoA (n-C14:0CoA) <-> 3-Oxohexadecanoyl-CoA + CoA  (cytosol)

2. _3-hydroxyacyl-CoA dehydrogenase (3-oxohexadecanoyl-CoA) (HACD7), EC 1.1.1.211, 1.1.1.35
   3-Oxohexadecanoyl-CoA + H+ + NADH <-> (S)-3-Hydroxyhexadecanoyl-CoA + NAD+  (cytosol)

3. _3-hydroxyacyl-CoA dehydratase (3-hydroxyhexadecanoyl-CoA) (ECOAH7), EC 4.2.1.17, 4.2.1.74
   (S)-3-Hydroxyhexadecanoyl-CoA <-> H2O + trans-Hexadec-2-enoyl-CoA  (cytosol)

4. acetyl-CoA carboxylase (ACCOAC), EC 6.4.1.2
   Acetyl-CoA + ATP + Bicarbonate -> ADP + H+ + Malonyl-CoA + Phosphate  (cytosol)

5. Malonyl-CoA-ACP transacylase (MCOATA), EC 2.3.1.-, 2.3.1.0, 2.3.1.39
   acyl carrier protein + Malonyl-CoA <-> CoA + Malonyl-[acyl-carrier protein]  (cytosol)

6. Malonyl-ACP decarboxylase (MACPD), EC 2.3.1, 4.1.1.87
   H+ + Malonyl-[acyl-carrier protein] -> Acetyl-ACP + CO2  (cytosol)

7. Acetyl-CoA ACP transacylase (ACOATA), EC 2.3.1.-, 2.3.1.179, 2.3.1.180
   acyl carrier protein + Acetyl-CoA <-> Acetyl-ACP + CoA  (cytosol)

8. beta-ketoacyl-ACP synthase (KAS14), EC 2.3.1.-, 2.3.1.179, 2.3.1.180
   Acetyl-ACP + H+ + Malonyl-[acyl-carrier protein] -> acyl carrier protein + Acetoacetyl-ACP + CO2  (cytosol)

9. _3-hydroxy-myristoyl-ACP synthesis (KAS16)
   Dodecanoyl-ACP (n-C12:0ACP) + 2 H+ + Malonyl-[acyl-carrier protein] + NADPH -> (R)-3-Hydroxytetradecanoyl-[acyl-carrier protein] + acyl carrier protein + CO2 + NADP+  (cytosol)

10. beta-ketoacyl-ACP synthase (2) (KAS15), EC 2.3.1.180
   Acetyl-CoA + H+ + Malonyl-[acyl-carrier protein] -> Acetoacetyl-ACP + CO2 + CoA  (cytosol)

11. acetyl-CoA C-acyltransferase (hexanoyl-CoA) (r) (ACACT3r), EC 2.3.1.9
   Acetyl-CoA + Hexanoyl-CoA (n-C6:0CoA) <-> 3-Oxooctanoyl-CoA + CoA  (cytosol)

12. _3-hydroxyacyl-CoA dehydrogenase (3-oxooctanoyl-CoA) (HACD3), EC 1.1.1.211, 1.1.1.35
   3-Oxooctanoyl-CoA + H+ + NADH <-> (S)-3-Hydroxyoctanoyl-CoA + NAD+  (cytosol)

13. _3-hydroxyacyl-CoA dehydratase (3-hydroxyoctanoyl-CoA) (ECOAH3), EC 4.2.1.17, 4.2.1.74
   (S)-3-Hydroxyoctanoyl-CoA <-> H2O + trans-Oct-2-enoyl-CoA  (cytosol)

14. acetyl-CoA C-acyltransferase (dodecanoyl-CoA) (r) (ACACT6r), EC 2.3.1.16, 2.3.1.9
   Acetyl-CoA + Dodecanoyl-CoA (n-C12:0CoA) <-> 3-Oxotetradecanoyl-CoA + CoA  (cytosol)

15. _3-hydroxyacyl-CoA dehydrogenase (3-oxotetradecanoyl-CoA) (HACD6), EC 1.1.1.211, 1.1.1.35
   3-Oxotetradecanoyl-CoA + H+ + NADH <-> (S)-3-Hydroxytetradecanoyl-CoA + NAD+  (cytosol)

16. _3-hydroxyacyl-CoA dehydratase (3-hydroxytetradecanoyl-CoA) (ECOAH6), EC 4.2.1.17, 4.2.1.74
   (S)-3-Hydroxytetradecanoyl-CoA <-> H2O + trans-Tetradec-2-enoyl-CoA  (cytosol)

17. acetyl-CoA C-acyltransferase (decanoyl-CoA) (r) (ACACT5r), EC 2.3.1.9
   Acetyl-CoA + Decanoyl-CoA (n-C10:0CoA) <-> 3-Oxododecanoyl-CoA + CoA  (cytosol)

18. _3-hydroxyacyl-CoA dehydrogenase (3-oxododecanoyl-CoA) (HACD5), EC 1.1.1.211, 1.1.1.35
   3-Oxododecanoyl-CoA + H+ + NADH <-> (S)-3-Hydroxydodecanoyl-CoA + NAD+  (cytosol)

19. _3-hydroxyacyl-CoA dehydratase (3-hydroxydodecanoyl-CoA) (ECOAH5), EC 4.2.1.17, 4.2.1.74
   (S)-3-Hydroxydodecanoyl-CoA <-> trans-Dodec-2-enoyl-CoA + H2O  (cytosol)

20. acetyl-CoA C-acyltransferase (butanoyl-CoA) (r) (ACACT2r), EC 2.3.1.16, 2.3.1.9
   Acetyl-CoA + Butanoyl-CoA <-> 3-Oxohexanoyl-CoA + CoA  (cytosol)

21. _3-hydroxyacyl-CoA dehydrogenase (3-oxohexanoyl-CoA) (HACD2), EC 1.1.1.211, 1.1.1.35
   3-Oxohexanoyl-CoA + H+ + NADH <-> (S)-3-Hydroxyhexanoyl-CoA + NAD+  (cytosol)

22. _3-hydroxyacyl-CoA dehydratase (3-hydroxyhexanoyl-CoA) (ECOAH2), EC 4.2.1.17, 4.2.1.74
   (S)-3-Hydroxyhexanoyl-CoA <-> H2O + trans-Hex-2-enoyl-CoA  (cytosol)

23. acetyl-CoA C-acetyltransferase (ACACT1r), EC 2.3.1.9
   2 Acetyl-CoA <-> Acetoacetyl-CoA + CoA  (cytosol)

24. _3-hydroxyacyl-CoA dehydrogenase (acetoacetyl-CoA) (HACD1), EC 1.1.1.35
   Acetoacetyl-CoA + H+ + NADH <-> (S)-3-Hydroxybutanoyl-CoA + NAD+  (cytosol)

25. _3-hydroxyacyl-CoA dehydratase (3-hydroxybutanoyl-CoA) (ECOAH1), EC 4.2.1.150, 4.2.1.17, 4.2.1.55
   (S)-3-Hydroxybutanoyl-CoA <-> Crotonoyl-CoA + H2O  (cytosol)

26. acetyl-CoA C-acyltransferase (octanoyl-CoA) (r) (ACACT4r), EC 2.3.1.16, 2.3.1.9
   Acetyl-CoA + Octanoyl-CoA (n-C8:0CoA) <-> 3-Oxodecanoyl-CoA + CoA  (cytosol)

27. _3-hydroxyacyl-CoA dehydrogenase (3-oxodecanoyl-CoA) (HACD4), EC 1.1.1.211, 1.1.1.35
   3-Oxodecanoyl-CoA + H+ + NADH <-> (S)-3-Hydroxydecanoyl-CoA + NAD+  (cytosol)

28. _3-hydroxyacyl-CoA dehydratase (3-hydroxydecanoyl-CoA) (ECOAH4), EC 4.2.1.17, 4.2.1.74
   (S)-3-Hydroxydecanoyl-CoA <-> trans-Dec-2-enoyl-CoA + H2O  (cytosol)